One subsystem of Pseudomonas_E_sp__S36_bc31__testmultiplegenomes_RAST_fbamodel_SEED_model (TheMEMOLab/SalmonMicrobialGenomeAtlas_SMGA), a genome-scale metabolic model of an organism or community that the file does not name: 35 reactions and 25 genes.
The model file names no subsystems; reactions are grouped by the subsystem or pathway that their identifiers have in BiGG, VMH, KEGG or MetaCyc, so a group may be only a fragment of its pathway.

reaction | equation | compartment | EC | gene rule | PMID
(3R)-3-Hydroxybutanoyl-[acyl-carrier-protein] hydro-lyase | (R)-3-Hydroxyoctanoyl-[acyl-carrier protein] <=> H2O + (2E)-Octenoyl-[acp] | cytosol_0 | 2.3.1.85, 2.3.1.86, 4.2.1.58 | Pseudomonas_E_sp._S36_bc31__testmultiplegenomes.RAST.CDS.2960 or Pseudomonas_E_sp._S36_bc31__testmultiplegenomes.RAST.CDS.5961 | -
Octanoyl acyl carrier protein malonyl CoA C acyltransferasedecarboxylating oxoacyl and enoyl reducing | NADH + H+ + (2E)-Octenoyl-[acp] => NAD + Octanoyl-ACP | cytosol_0 | 1.3.1.9, 2.3.1.86 | Pseudomonas_E_sp._S36_bc31__testmultiplegenomes.RAST.CDS.656 | -
Octanoyl acyl carrier protein malonyl acyl carrier protein C acyltransferase decarboxylating | Octanoyl-ACP + Malonyl-acyl-carrierprotein- => CO2 + 3-oxodecanoyl-acp + ACP | cytosol_0 | 2.3.1.179, 2.3.1.180, 2.3.1.41 | (Pseudomonas_E_sp._S36_bc31__testmultiplegenomes.RAST.CDS.5960 or Pseudomonas_E_sp._S36_bc31__testmultiplegenomes.RAST.CDS.5959) or (Pseudomonas_E_sp._S36_bc31__testmultiplegenomes.RAST.CDS.6025 or Pseudomonas_E_sp._S36_bc31__testmultiplegenomes.RAST.CDS.6150) or Pseudomonas_E_sp._S36_bc31__testmultiplegenomes.RAST.CDS.3700 or Pseudomonas_E_sp._S36_bc31__testmultiplegenomes.RAST.CDS.3684 | -
(3R)-3-Hydroxydecanoyl-[acyl-carrier-protein]:NADP+ oxidoreductase | NADP + (R)-3-Hydroxydecanoyl-[acyl-carrier protein] <=> NADPH + H+ + 3-oxodecanoyl-acp | cytosol_0 | 1.1.1.100, 2.3.1.85, 2.3.1.86 | Pseudomonas_E_sp._S36_bc31__testmultiplegenomes.RAST.CDS.3702 or Pseudomonas_E_sp._S36_bc31__testmultiplegenomes.RAST.CDS.6023 | -
Acyl carrier protein acetyltransferase | CoA + H+ + hexadecanoyl-acp <=> Palmitoyl-CoA + ACP | cytosol_0 | - | Pseudomonas_E_sp._S36_bc31__testmultiplegenomes.RAST.CDS.6022 or Pseudomonas_E_sp._S36_bc31__testmultiplegenomes.RAST.CDS.4639 | -
Malonyl CoA acyl carrier protein S malonyltransferase | H+ + Malonyl-CoA + ACP <=> CoA + Malonyl-acyl-carrierprotein- | cytosol_0 | 2.3.1.39, 2.3.1.85, 2.3.1.86 | (Pseudomonas_E_sp._S36_bc31__testmultiplegenomes.RAST.CDS.6024 or Pseudomonas_E_sp._S36_bc31__testmultiplegenomes.RAST.CDS.3686 or Pseudomonas_E_sp._S36_bc31__testmultiplegenomes.RAST.CDS.3687) or (Pseudomonas_E_sp._S36_bc31__testmultiplegenomes.RAST.CDS.6022 or Pseudomonas_E_sp._S36_bc31__testmultiplegenomes.RAST.CDS.4639) | -
butyryl acyl carrier protein malonyl acyl carrier protein C acyltransferase decarboxylating | Butyryl-ACP + Malonyl-acyl-carrierprotein- => CO2 + 3-Oxohexanoyl-[acp] + ACP | cytosol_0 | 2.3.1.179, 2.3.1.180, 2.3.1.41 | (Pseudomonas_E_sp._S36_bc31__testmultiplegenomes.RAST.CDS.5960 or Pseudomonas_E_sp._S36_bc31__testmultiplegenomes.RAST.CDS.5959) or Pseudomonas_E_sp._S36_bc31__testmultiplegenomes.RAST.CDS.3703 or (Pseudomonas_E_sp._S36_bc31__testmultiplegenomes.RAST.CDS.6150 or Pseudomonas_E_sp._S36_bc31__testmultiplegenomes.RAST.CDS.6025) or Pseudomonas_E_sp._S36_bc31__testmultiplegenomes.RAST.CDS.3700 or Pseudomonas_E_sp._S36_bc31__testmultiplegenomes.RAST.CDS.3684 | -
(3R)-3-Hydroxyhexanoyl-[acyl-carrier-protein]:NADP+ oxidoreductase | NADP + D-3-Hydroxyhexanoyl-[acp] <=> NADPH + 3-Oxohexanoyl-[acp] | cytosol_0 | 1.1.1.100, 2.3.1.85, 2.3.1.86 | Pseudomonas_E_sp._S36_bc31__testmultiplegenomes.RAST.CDS.3702 or Pseudomonas_E_sp._S36_bc31__testmultiplegenomes.RAST.CDS.6023 | -
acetyl-CoA:[acyl-carrier-protein] S-acetyltransferase | Acetyl-CoA + ACP <=> CoA + Acetyl-ACP | cytosol_0 | 2.3.1.179, 2.3.1.180, 2.3.1.38 | Pseudomonas_E_sp._S36_bc31__testmultiplegenomes.RAST.CDS.3686 or Pseudomonas_E_sp._S36_bc31__testmultiplegenomes.RAST.CDS.6024 or Pseudomonas_E_sp._S36_bc31__testmultiplegenomes.RAST.CDS.3687 | -
Acyl acyl carrier protein malonyl acyl carrier protein C acyltransferase decarboxylating | Malonyl-acyl-carrierprotein- + Acetyl-ACP => CO2 + Acetoacetyl-ACP + ACP | cytosol_0 | 2.3.1.179, 2.3.1.180, 2.3.1.41 | (Pseudomonas_E_sp._S36_bc31__testmultiplegenomes.RAST.CDS.5959 or Pseudomonas_E_sp._S36_bc31__testmultiplegenomes.RAST.CDS.5960) or Pseudomonas_E_sp._S36_bc31__testmultiplegenomes.RAST.CDS.3703 or (Pseudomonas_E_sp._S36_bc31__testmultiplegenomes.RAST.CDS.6150 or Pseudomonas_E_sp._S36_bc31__testmultiplegenomes.RAST.CDS.6025) or Pseudomonas_E_sp._S36_bc31__testmultiplegenomes.RAST.CDS.3700 or Pseudomonas_E_sp._S36_bc31__testmultiplegenomes.RAST.CDS.3684 | -
(3R)-3-Hydroxybutanoyl-[acyl-carrier protein]:NADP+ oxidoreductase | NADP + (R)-3-Hydroxybutanoyl-[acyl-carrier protein] <=> NADPH + Acetoacetyl-ACP | cytosol_0 | 1.1.1.100, 2.3.1.85, 2.3.1.86 | Pseudomonas_E_sp._S36_bc31__testmultiplegenomes.RAST.CDS.3702 or Pseudomonas_E_sp._S36_bc31__testmultiplegenomes.RAST.CDS.6023 | -
hexanoyl acyl carrier protein malonyl acyl carrier protein C acyltransferase decarboxylating | H+ + Hexanoyl-ACP + Malonyl-acyl-carrierprotein- => CO2 + 3-oxooctanoyl-acp + ACP | cytosol_0 | 2.3.1.179, 2.3.1.180, 2.3.1.41 | (Pseudomonas_E_sp._S36_bc31__testmultiplegenomes.RAST.CDS.5960 or Pseudomonas_E_sp._S36_bc31__testmultiplegenomes.RAST.CDS.5959) or Pseudomonas_E_sp._S36_bc31__testmultiplegenomes.RAST.CDS.3703 or (Pseudomonas_E_sp._S36_bc31__testmultiplegenomes.RAST.CDS.6025 or Pseudomonas_E_sp._S36_bc31__testmultiplegenomes.RAST.CDS.6150) or Pseudomonas_E_sp._S36_bc31__testmultiplegenomes.RAST.CDS.3700 or Pseudomonas_E_sp._S36_bc31__testmultiplegenomes.RAST.CDS.3684 | -
(3R)-3-Hydroxyoctanoyl-[acyl-carrier-protein]:NADP+ oxidoreductase | NADP + (R)-3-Hydroxyoctanoyl-[acyl-carrier protein] <=> NADPH + H+ + 3-oxooctanoyl-acp | cytosol_0 | 1.1.1.100, 2.3.1.85, 2.3.1.86 | Pseudomonas_E_sp._S36_bc31__testmultiplegenomes.RAST.CDS.3702 or Pseudomonas_E_sp._S36_bc31__testmultiplegenomes.RAST.CDS.6023 | -
FabH | Acetyl-CoA + Malonyl-acyl-carrierprotein- => CoA + CO2 + Acetoacetyl-ACP | cytosol_0 | 2.3.1.180 | Pseudomonas_E_sp._S36_bc31__testmultiplegenomes.RAST.CDS.2523 | -
Decanoyl acyl carrier protein malonyl acyl carrier protein C acyltransferase decarboxylating | Decanoyl-ACP + Malonyl-acyl-carrierprotein- => CO2 + 3-oxododecanoyl-acp + ACP | cytosol_0 | 2.3.1.179, 2.3.1.180, 2.3.1.41 | (Pseudomonas_E_sp._S36_bc31__testmultiplegenomes.RAST.CDS.5960 or Pseudomonas_E_sp._S36_bc31__testmultiplegenomes.RAST.CDS.5959) or (Pseudomonas_E_sp._S36_bc31__testmultiplegenomes.RAST.CDS.6025 or Pseudomonas_E_sp._S36_bc31__testmultiplegenomes.RAST.CDS.6150) or Pseudomonas_E_sp._S36_bc31__testmultiplegenomes.RAST.CDS.3700 or Pseudomonas_E_sp._S36_bc31__testmultiplegenomes.RAST.CDS.3684 | -
(3R)-3-Hydroxydodecanoyl-[acyl-carrier-protein]:NADP+ oxidoreductase | NADP + D-3-Hydroxydodecanoyl-[acp] <=> NADPH + 3-oxododecanoyl-acp | cytosol_0 | 1.1.1.100, 2.3.1.85, 2.3.1.86 | Pseudomonas_E_sp._S36_bc31__testmultiplegenomes.RAST.CDS.6023 | -
dodecanoyl acyl carrier protein malonyl acyl carrier protein C acyltransferase decarboxylating | Dodecanoyl-ACP + Malonyl-acyl-carrierprotein- => CO2 + 3-oxotetradecanoyl-acp + ACP | cytosol_0 | 2.3.1.179, 2.3.1.180, 2.3.1.41 | (Pseudomonas_E_sp._S36_bc31__testmultiplegenomes.RAST.CDS.5960 or Pseudomonas_E_sp._S36_bc31__testmultiplegenomes.RAST.CDS.5959) or (Pseudomonas_E_sp._S36_bc31__testmultiplegenomes.RAST.CDS.6025 or Pseudomonas_E_sp._S36_bc31__testmultiplegenomes.RAST.CDS.6150) or Pseudomonas_E_sp._S36_bc31__testmultiplegenomes.RAST.CDS.3700 or Pseudomonas_E_sp._S36_bc31__testmultiplegenomes.RAST.CDS.3684 | -
3R 3 Hydroxytetradecanoyl acyl carrier protein NADP plus oxidoreductase | NADP + HMA <=> NADPH + 3-oxotetradecanoyl-acp | cytosol_0 | 1.1.1.100, 2.3.1.85, 2.3.1.86 | Pseudomonas_E_sp._S36_bc31__testmultiplegenomes.RAST.CDS.6023 | -
Tetradecanoyl acyl carrier protein malonyl acyl carrier protein C acyltransferase decarboxylating | Myristoyl-ACP + Malonyl-acyl-carrierprotein- => CO2 + 3-oxohexadecanoyl-acp + ACP | cytosol_0 | 2.3.1.179, 2.3.1.180, 2.3.1.41 | (Pseudomonas_E_sp._S36_bc31__testmultiplegenomes.RAST.CDS.5960 or Pseudomonas_E_sp._S36_bc31__testmultiplegenomes.RAST.CDS.5959) or Pseudomonas_E_sp._S36_bc31__testmultiplegenomes.RAST.CDS.3703 or (Pseudomonas_E_sp._S36_bc31__testmultiplegenomes.RAST.CDS.6025 or Pseudomonas_E_sp._S36_bc31__testmultiplegenomes.RAST.CDS.6150) or Pseudomonas_E_sp._S36_bc31__testmultiplegenomes.RAST.CDS.3700 or Pseudomonas_E_sp._S36_bc31__testmultiplegenomes.RAST.CDS.3684 | -
(3R)-3-Hydroxypalmitoyl-[acyl-carrier-protein]:NADP+ oxidoreductase | NADP + R-3-hydroxypalmitoyl-acyl-carrierprotein- <=> NADPH + 3-oxohexadecanoyl-acp | cytosol_0 | 1.1.1.100, 2.3.1.85, 2.3.1.86 | Pseudomonas_E_sp._S36_bc31__testmultiplegenomes.RAST.CDS.3702 or Pseudomonas_E_sp._S36_bc31__testmultiplegenomes.RAST.CDS.6023 | -
(3R)-3-Hydroxybutanoyl-[acyl-carrier-protein] hydro-lyase | (R)-3-Hydroxybutanoyl-[acyl-carrier protein] <=> H2O + But-2-enoyl-[acyl-carrier protein] | cytosol_0 | 4.2.1.58 | Pseudomonas_E_sp._S36_bc31__testmultiplegenomes.RAST.CDS.2960 or Pseudomonas_E_sp._S36_bc31__testmultiplegenomes.RAST.CDS.5961 | -
Butyryl acyl carrier protein malonyl CoA C acyltransferasedecarboxylating oxoacyl and enoyl reducing | NADH + 2 H+ + But-2-enoyl-[acyl-carrier protein] => NAD + Butyryl-ACP | cytosol_0 | 1.3.1.9, 2.3.1.86 | Pseudomonas_E_sp._S36_bc31__testmultiplegenomes.RAST.CDS.656 | -
(3R)-3-Hydroxypalmitoyl-[acyl-carrier-protein] hydro-lyase | HMA <=> H2O + (2E)-Tetradecenoyl-[acp] | cytosol_0 | 2.3.1.85, 2.3.1.86, 4.2.1.59 | Pseudomonas_E_sp._S36_bc31__testmultiplegenomes.RAST.CDS.5961 | -
Tetradecanoyl acyl carrier protein malonyl CoA C acyltransferasedecarboxylating oxoacyl and enoyl reducing | NADH + 2 H+ + (2E)-Tetradecenoyl-[acp] => NAD + Myristoyl-ACP | cytosol_0 | 1.3.1.9, 2.3.1.86 | Pseudomonas_E_sp._S36_bc31__testmultiplegenomes.RAST.CDS.656 | -
(3R)-3-Hydroxybutanoyl-[acyl-carrier-protein] hydro-lyase | D-3-Hydroxyhexanoyl-[acp] <=> H2O + (2E)-Hexenoyl-[acp] | cytosol_0 | 2.3.1.85, 2.3.1.86, 4.2.1.58 | Pseudomonas_E_sp._S36_bc31__testmultiplegenomes.RAST.CDS.2960 or Pseudomonas_E_sp._S36_bc31__testmultiplegenomes.RAST.CDS.5961 | -
Hexanoyl acyl carrier protein malonyl CoA C acyltransferasedecarboxylating oxoacyl and enoyl reducing | NADH + H+ + (2E)-Hexenoyl-[acp] => NAD + Hexanoyl-ACP | cytosol_0 | 1.3.1.9, 2.3.1.86 | Pseudomonas_E_sp._S36_bc31__testmultiplegenomes.RAST.CDS.656 | -
Palmitate:CoA ligase (AMP-forming) | ATP + CoA + Palmitate => PPi + AMP + H+ + Palmitoyl-CoA | cytosol_0 | 6.2.1.3 | Pseudomonas_E_sp._S36_bc31__testmultiplegenomes.RAST.CDS.5699 or Pseudomonas_E_sp._S36_bc31__testmultiplegenomes.RAST.CDS.5968 or Pseudomonas_E_sp._S36_bc31__testmultiplegenomes.RAST.CDS.5698 | -
(3R)-3-Hydroxybutanoyl-[acyl-carrier-protein] hydro-lyase | D-3-Hydroxydodecanoyl-[acp] <=> H2O + (2E)-Dodecenoyl-[acp] | cytosol_0 | 2.3.1.85, 2.3.1.86, 4.2.1.58 | Pseudomonas_E_sp._S36_bc31__testmultiplegenomes.RAST.CDS.2960 or Pseudomonas_E_sp._S36_bc31__testmultiplegenomes.RAST.CDS.5961 | -
Dodecanoyl acyl carrier protein malonyl CoA C acyltransferasedecarboxylating oxoacyl and enoyl reducing | NADH + 2 H+ + (2E)-Dodecenoyl-[acp] => NAD + Dodecanoyl-ACP | cytosol_0 | 1.3.1.9, 2.3.1.86 | Pseudomonas_E_sp._S36_bc31__testmultiplegenomes.RAST.CDS.656 | -
Acetyl-CoA:carbon-dioxide ligase (ADP-forming) | ATP + Acetyl-CoA + H2CO3 => ADP + Phosphate + H+ + Malonyl-CoA | cytosol_0 | 6.4.1.2 | Pseudomonas_E_sp._S36_bc31__testmultiplegenomes.RAST.CDS.2954 or (Pseudomonas_E_sp._S36_bc31__testmultiplegenomes.RAST.CDS.4924 or Pseudomonas_E_sp._S36_bc31__testmultiplegenomes.RAST.CDS.4923) or Pseudomonas_E_sp._S36_bc31__testmultiplegenomes.RAST.CDS.2106 | -
(3R)-3-Hydroxypalmitoyl-[acyl-carrier-protein] hydro-lyase | R-3-hydroxypalmitoyl-acyl-carrierprotein- <=> H2O + (2E)-Hexadecenoyl-[acp] | cytosol_0 | 2.3.1.85, 2.3.1.86, 4.2.1.61 | Pseudomonas_E_sp._S36_bc31__testmultiplegenomes.RAST.CDS.2960 or Pseudomonas_E_sp._S36_bc31__testmultiplegenomes.RAST.CDS.5961 | -
Hexadecanoyl acyl carrier protein malonyl CoA C acyltransferasedecarboxylating oxoacyl and enoyl reducing | NADH + H+ + (2E)-Hexadecenoyl-[acp] => NAD + hexadecanoyl-acp | cytosol_0 | 1.3.1.9, 2.3.1.86 | Pseudomonas_E_sp._S36_bc31__testmultiplegenomes.RAST.CDS.656 | -
(3R)-3-Hydroxybutanoyl-[acyl-carrier-protein] hydro-lyase | (R)-3-Hydroxydecanoyl-[acyl-carrier protein] <=> H2O + H+ + (2E)-Decenoyl-[acp] | cytosol_0 | 2.3.1.85, 2.3.1.86, 4.2.1.58 | Pseudomonas_E_sp._S36_bc31__testmultiplegenomes.RAST.CDS.5961 | -
Decanoyl acyl carrier protein malonyl CoA C acyltransferasedecarboxylating oxoacyl and enoyl reducing | NADH + 2 H+ + (2E)-Decenoyl-[acp] => NAD + Decanoyl-ACP | cytosol_0 | 1.3.1.9, 2.3.1.86 | Pseudomonas_E_sp._S36_bc31__testmultiplegenomes.RAST.CDS.656 | -
decenoyl-[acyl-carrier-protein] delta2-trans-delta3-cis-isomerase | (2E)-Decenoyl-[acp] <=> cis-3-Decenoyl-[acyl-carrier protein] | cytosol_0 | 5.3.3.14 | Pseudomonas_E_sp._S36_bc31__testmultiplegenomes.RAST.CDS.5961 or Pseudomonas_E_sp._S36_bc31__testmultiplegenomes.RAST.CDS.5961 | -

Subsystem: Fatty acid biosynthesis